Others in Stenotrophomonas maltophilia K279a
Subsystem of AGORA2 Stenotrophomonas maltophilia K279a, a genome-scale metabolic model of Stenotrophomonas maltophilia K279a, version 2.01. It holds 5 reactions and 12 genes.

- Malonate + H+ => Acetate + CO2 in the cytosol. Malonate decarboxylase (EC 4.1.1.89), encoded by unknown gene and SMLT_RS05975 and unknown gene and SMLT_RS05970 and (WP_012479427.1 or SMLT_RS05965) and SMLT_RS05985 and SMLT_RS05980.
- Oxalureate + phosphate => Carbamoyl phosphate + Oxamate in the cytosol. oxamate transcarbamoylase (EC 2.1.3.5), encoded by SMLT_RS15720.
- NADP+ + Protein dithiol <=> H+ + NADPH + Protein disulfide in the cytosol. NADPH protein-disulfide oxidoreductase, encoded by SMLT_RS20080.
- ATP + Dephospho-CoA + H+ <=> Adenine + 2-(5-triphosphoribosyl)-3-dephospho-CoA in the cytosol. triphosphoribosyl-dephospho-CoA synthase, encoded by SMLT_RS08785 or WP_005416149.1.
- H2O + Peptide-L-methionine + Oxidized thioredoxin <=> Peptide-L-methionine (R)-S-oxide + Reduced thioredoxin in the cytosol. Peptide-methionine thioredoxin-disulfide S-oxidoreductase, encoded by SMLT_RS02835 or SMLT_RS02690.

Genes: SMLT_RS05975, SMLT_RS05970, WP_012479427.1, SMLT_RS05965, SMLT_RS05985, SMLT_RS05980, SMLT_RS15720, SMLT_RS20080, SMLT_RS08785, WP_005416149.1, SMLT_RS02835, SMLT_RS02690